Pathway: Efferocytosis - Pseudomonas aeruginosa B136-33
KEGG pathway psg04148
Organism: Pseudomonas aeruginosa B136-33 (Prokaryotes > Bacteria > other Gammaproteobacteria > Pseudomonas)
Projected from a reference pathway through KEGG orthologs, so not all of it need apply to this organism.
Class: Cellular Processes > Transport and catabolism

[Genes]
  G655_23230: ornithine decarboxylase [K01581; EC 4.1.1.17]
  G655_22785: ubiquinol-cytochrome c reductase, iron-sulfur subunit [K00411; EC 7.1.1.8]
